One subsystem of iSyp821 (desmondlun/MOST), a genome-scale metabolic model of an organism or community that the file does not name: 7 reactions and 1 gene.

- ATP + UDP ⇌ ADP + UTP in the cytosol. ATP:nucleoside-diphosphate phosphatransferase (EC 2.7.4.6), encoded by A0814.
- ATP + CDP ⇌ ADP + CTP in the cytosol. ATP:nucleoside-diphosphate phosphatransferase (EC 2.7.4.6), encoded by A0814.
- ATP + dTDP ⇌ ADP + dTTP in the cytosol. ATP:nucleoside-diphosphate phosphatransferase (EC 2.7.4.6), encoded by A0814.
- ATP + dGDP ⇌ ADP + dGTP in the cytosol. ATP:nucleoside-diphosphate phosphatransferase (EC 2.7.4.6), encoded by A0814.
- ATP + dUDP ⇌ ADP + dUTP in the cytosol. ATP:nucleoside-diphosphate phosphatransferase (EC 2.7.4.6), encoded by A0814.
- ATP + dCDP ⇌ ADP + dCTP in the cytosol. ATP:nucleoside-diphosphate phosphatransferase (EC 2.7.4.6), encoded by A0814.
- ATP + dADP ⇌ ADP + dATP in the cytosol. ATP:nucleoside-diphosphate phosphatransferase (EC 2.7.4.6), encoded by A0814.

Subsystem: Nucleotide and nucleic acids